Organism: Saccharomyces cerevisiae
Category: Metabolite Pathway / Metabolic

Summary:
The biosynthesis of cardiolipin (CL) begins in the endoplasmic reticulum. Glycerone phosphate interacts with an NADPH resulting in the release of NADP and glycerol 3-phosphate. Glycerol 3-phosphate reacts with glycerol-3-phosphate O-acyltransferase resulting in the release of 1-acyl-sn-glycerol 3-phosphate (lysophosphatidic acid or LysoPA). The resulting compound reacts with an acyl-CoA via lysophosphatidate acyltransferase, resulting in the release of a phosphatidic acid (PA or 1,2-diacyl-sn-glycerol 3-phosphate). Phosphatidic acid is transported to the mitochondrial outer membrane. Once in, it gets transported into the mitochondrial inner membrane. The phosphatidic acid reacts with cytidine triphosphate through a phosphatidate cytidyltransferase resulting in the release of a CDP-diacylglycerol (CDP-DG). The resulting compound reacts with a glycerol 3-phosphate through a CDP-diacylglycerol-glycerol-3-phosphate 3-phosphatidyltransferase resulting in the release of cytidine monophosphate and phosphatidylglycerophosphate (PGP). PGP reacts with phosphatidylglycerophosphatase GEP4 resulting in the release of phosphatidylglycerol (PG). PG reacts with a CDP-DG through a cardiolipin synthase resulting in the release of CL and cytidine monophosphate. Cardiolipin remodelling begins with the removal of an acyl chain to form 1-monolysocardiolipin (1-MLCL) via the lipase Cld1p. This is followed by the enzyme Taz1p transferring an acyl chain from a phospholipid (e.g. phosphatidylcholine) to reform cardiolipin.

Reactions:
1. Hydrogen Ion + Glycerone phosphate + NADPH => NADP + Glycerol 3-phosphate
2. (2E)-Hexadecenoyl-CoA + Glycerol 3-phosphate => Coenzyme A + 1-palmitoylglycerol 3-phosphate; catalyst: Glycerol-3-phosphate O-acyltransferase (GPT2, SCT1)
3. Palmityl-CoA + 1-palmitoylglycerol 3-phosphate => Coenzyme A + PA(10:0/16:1(9Z)); catalyst: oleoyl-CoA: lysophosphatidate acyltransferase (LOA1, ALE1, TGL4, SLC1, TGL5)
4. Transport: PA(10:0/16:1(9Z)) [Mitochondrial Outer Membrane] => PA(10:0/16:1(9Z)) [Inner Membrane]; transporter: Ups1/Mdm35p heterodimer (UPS1, MDM35)
5. Transport: PA(10:0/16:1(9Z)) [Endoplasmic Reticulum] => PA(10:0/16:1(9Z)) [Mitochondrial Outer Membrane]; transporter: ERMES COMPLEX (MMM1, MDM12, MDM10, MDM34)
6. PA(10:0/16:1(9Z)) + Cytidine triphosphate + Hydrogen Ion => CDP-DG(10:0/16:1(9Z)) + Pyrophosphate; catalyst: Phosphatidate cytidylyltransferase (CDS1, TAM41); EC 2.7.7.41
7. CDP-DG(10:0/16:1(9Z)) + Glycerol 3-phosphate => Cytidine monophosphate + PGP(16:0/16:0) + Hydrogen Ion; catalyst: CDP-diacylglycerol--glycerol-3-phosphate 3-phosphatidyltransferase (PGS1); EC 2.7.8.5
8. Water + PGP(16:0/16:0) => PG(16:0/16:0) + Phosphate; catalyst: Phosphatidylglycerophosphatase GEP4, mitochondrial (GEP4); EC 3.1.3.27
9. PG(16:0/16:0) + CDP-DG(16:1(11Z)/20:0) => Cytidine monophosphate + Hydrogen Ion + CL(10:0/16:1(9Z)/16:1(11Z)/20:0); catalyst: Cardiolipin synthase (CMP-forming) (CRD1); EC 2.7.8.41
10. CL(10:0/16:1(9Z)/16:1(11Z)/20:0) => CL(10:0/16:1(9Z)/16:1(11Z)/20:0) (the change is not specified)
11. CL(10:0/16:1(9Z)/16:1(11Z)/20:0) => 1-MLCL(0:0/16:0/16:0/16:0); catalyst: lipase Cldp1 (CENPK1137D_3078)
12. 1-MLCL(0:0/16:0/16:0/16:0) => 2-MLCL(16:0/16:0/16:0/0:0)
13. 2-MLCL(16:0/16:0/16:0/0:0) => 2-MLCL(16:0/16:0/16:0/0:0) (the change is not specified)
14. 2-MLCL(16:0/16:0/16:0/0:0) => CL(10:0/16:1(9Z)/16:1(11Z)/20:0); catalyst: transacylase Taz1p (CENPK1137D_1833)

Proteins:
Glycerol-3-phosphate O-acyltransferase 2 (GPT2, P36148); Glycerol-3-phosphate O-acyltransferase 1 (SCT1, P32784); acyl-CoA:lyso-phospholipid acyltransferase (ALE1, Q08548); Probable 1-acyl-sn-glycerol-3-phosphate acyltransferase (SLC1, P33333); Lipase 4 (TGL4, P36165); Lysophosphatidic acid:oleoyl-CoA acyltransferase 1 (LOA1, Q06508); Lipase 5 (TGL5, Q12043); CDP-diacylglycerol--glycerol-3-phosphate 3-phosphatidyltransferase (PGS1, P25578); Phosphatidate cytidylyltransferase, mitochondrial (TAM41, P53230); Phosphatidylglycerophosphatase GEP4, mitochondrial (GEP4, P38812); Protein UPS1, mitochondrial (UPS1, Q05776); Mitochondrial distribution and morphology protein 34 (MDM34, P53083); Phosphatidate cytidylyltransferase (CDS1, P38221); Mitochondrial distribution and morphology protein 35 (MDM35, O60200); Maintenance of mitochondrial morphology protein 1 (MMM1, P41800); Mitochondrial distribution and morphology protein 10 (MDM10, P18409); Mitochondrial distribution and morphology protein 12 (MDM12, Q92328); Cardiolipin synthase (CMP-forming) (CRD1, Q07560); lipase Cldp1 (CENPK1137D_3078, N1P9W4); transacylase Taz1p (CENPK1137D_1833, N1NWI7)

Metabolites:
(2E)-Hexadecenoyl-CoA; 1-MLCL(0:0/16:0/16:0/16:0); 1-palmitoylglycerol 3-phosphate; 2-MLCL(16:0/16:0/16:0/0:0); CDP-DG(10:0/16:1(9Z)); CDP-DG(16:1(11Z)/20:0); CL(10:0/16:1(9Z)/16:1(11Z)/20:0); Coenzyme A; Cytidine monophosphate; Cytidine triphosphate; Glycerol 3-phosphate; Glycerone phosphate; Hydrogen Ion; NADP; NADPH; PA(10:0/16:1(9Z)); PG(16:0/16:0); PGP(16:0/16:0); Palmityl-CoA; Phosphate; Pyrophosphate; Water

References:
PMID 8196651, PMID 7961476, PMID 15210723, PMID 7476212, PMID 8789261, PMID 9169874, PMID 11544256, PMID 8196765, PMID 24374639, PMID 7608137, PMID 1332308, PMID 8972579, PMID 8203164

Pathway: Cardiolipin Biosynthesis CL(10:0/16:1(9Z)/16:1(11Z)/20:0) (SMP0004676, PW005474)